A KEGG organism pathway
Organism: Alteromonas sp. RW2A1 (Prokaryotes > Bacteria > other Gammaproteobacteria > Alteromonas)
Genes are placed on KEGG's reference pathway by orthology. The organism may not use every step.

Genes:
BM528_13940: D-alanine--D-alanine ligase [K01921; EC 6.3.2.4]
BM528_02580: alanine racemase [K01775; EC 5.1.1.1]
murF (BM528_13970): (GenBank) UDP-N-acetylmuramoyl-tripeptide--D-alanyl-D-alanine ligase [K01929; EC 6.3.2.10]
BM528_13965: phospho-N-acetylmuramoyl-pentapeptide-transferase [K01000; EC 2.7.8.13]
BM528_13950: undecaprenyldiphospho-muramoylpentapeptide beta-N-acetylglucosaminyltransferase [K02563; EC 2.4.1.227]

Name of this pathway: Vancomycin resistance - Alteromonas sp. RW2A1
KEGG pathway altr01502
Class: Human Diseases > Drug resistance: antimicrobial
